One subsystem of Generated from the BioCyc Pathway/Genome Database Methylococcus capsulatus Bath (xinlia/BuildGEM), a genome-scale metabolic model of an organism or community that the file does not name: 5 reactions and 4 genes.
The model file names no subsystems; reactions are grouped by the subsystem or pathway that their identifiers have in BiGG, VMH, KEGG or MetaCyc, so a group may be only a fragment of its pathway.

reaction | equation | compartment | EC | gene rule | PMID
N2-Formyl-N1-(5-phospho-D-ribosyl)glycinamide formyltransferase, chloroplast | N1-(5-phospho-beta-D-ribosyl)glycinamide + H2O + 5,10-methenyltetrahydrofolate mono-L-glutamate → N2-formyl-N1-(5-phospho-beta-D-ribosyl)glycinamide + 2 H+ + 5,6,7,8-tetrahydrofolate | CCO-CYTOSOL | 2.1.2.2 | MCA2009 | -
Glycine cleavage complex | S(8)-aminomethyldihydrolipoylprotein + 5,6,7,8-tetrahydrofolate → dihydrolipoylprotein + 5,10-methylenetetrahydropteroyl mono-L-glutamate + ammonium | CCO-CYTOSOL | 2.1.2.10 | MCA0350 or MCA1660 | -
Dihydrofolate:NADP+ oxidoreductase | folate + NADPH + H+ → 7,8-dihydrofolate monoglutamate + NADP+ | CCO-CYTOSOL | 1.5.1.3 | MCA2729 | -
Dihydrofolate reductase (NAD+) | 7,8-dihydrofolate monoglutamate + H+ + NADH → NAD+ + 5,6,7,8-tetrahydrofolate | CCO-CYTOSOL | 1.5.1.3 | MCA2729 | -
5,6,7,8-Tetrahydrofolate:NADP+ oxidoreductase | 7,8-dihydrofolate monoglutamate + NADPH + H+ → 5,6,7,8-tetrahydrofolate + NADP+ | CCO-CYTOSOL | 1.5.1.3 | MCA2729 | -

Genes: MCA2009, MCA0350, MCA1660, MCA2729

Subsystem: One carbon pool by folate